MetaCyc:pyrimidine ribonucleotides interconversion in Arabidopsis thaliana
Subsystem of Model Exported from COBRA Toolbox (emilpaulitz/PCM), a genome-scale metabolic model of Arabidopsis thaliana. It holds 4 reactions and 5 genes.

1. ATP:UMP phosphotransferase, EC 2.7.4.14, 2.7.4.22
   Adenosine 5-triphosphate + Uridine 5-phosphate ⇌ Adenosine 5-diphosphate + Uridine diphosphate  (chloroplast)
   Genes: AT3G18680 [At3g18680]
   Rhea 24400, 24401; KEGG R00158; MetaNetX MNXR188974

2. ATP:CMP phosphotransferase, EC 2.7.4.14, 2.7.4.25
   Adenosine 5-triphosphate + Cytidine 5-monophosphate ⇌ Adenosine 5-diphosphate + CDP  (chloroplast)
   Genes: A0A699GDF5
   Rhea 11600, 11601; KEGG R00512; MetaNetX MNXR190870
   Note: Imported from aragem model, gpr from Uniprot

3. ATP:CDP phosphotransferase, EC 2.7.4.6
   Adenosine 5-triphosphate + CDP → Adenosine 5-diphosphate + Cytidine triphosphate  (chloroplast)
   Genes: LOC102594235 or LOC102604726 or lcl_NW_006238976.1_prot_NP_001274858.1_7223
   Rhea 25237, 25238; KEGG R00570; MetaNetX MNXR188503

4. ATP:UDP phosphotransferase, EC 2.7.4.6
   Adenosine 5-triphosphate + Uridine diphosphate → Adenosine 5-diphosphate + Uridine triphosphate  (chloroplast)
   Genes: LOC102594235 or LOC102604726 or lcl_NW_006238976.1_prot_NP_001274858.1_7223
   Rhea 25098, 25099; KEGG R00156; MetaNetX MNXR188501